# Nitrogen metabolism - Stenotrophomonas maltophilia R551-3
KEGG pathway smt00910
Organism: Stenotrophomonas maltophilia R551-3 (Prokaryotes > Bacteria > other Gammaproteobacteria > Stenotrophomonas)
Genes are placed on KEGG's reference pathway by orthology. The organism may not use every step.
Class: Metabolism > Energy metabolism

The biological process of the nitrogen cycle is a complex interplay among different microorganisms catalyzing different reactions, where nitrogen is found in various oxidation states ranging from +5 in nitrate to -3 in ammonia. The core nitrogen cycle involves four reduction pathways and two oxidation pathways. Nitrogen fixation is the process of reducing atmospheric molecular nitrogen to ammonia, a biologically useful reduced form incorporated into amino acids and other vital compounds. The ability of fixing atmospheric nitrogen by the nitrogenase enzyme complex is present in restricted prokaryotes (diazotrophs). The other reduction pathways are assimilatory nitrate reduction and dissimilatory nitrate reduction both for conversion to ammonia, and denitrification. Denitrification is a respiration in which nitrate or nitrite is reduced as a terminal electron acceptor under low oxygen or anoxic conditions, producing gaseous nitrogen compounds (N2, NO and N2O) to the atmosphere. The two oxidation pathways are nitrification and anaerobic ammonium oxidation (anammox). Nitrification is the oxidation of ammonia (NH3) with oxygen into nitrite followed by the oxidation of nitrite into nitrate. The first step is performed by ammonia-oxidizing microorganisms (e.g., Nitrosomonas and Nitrosococcus) and the second step by nitrite-oxidizing microorganisms (e.g., Nitrobacter). Anammox is a biochemical process of oxidizing ammonium (NH4+) into dinitrogen gas (N2) using nitrite as an electron acceptor. It occurs in the anammoxosome, a membrane bound compartment inside the cytoplasm, of anammox bacteria (e.g., Planctomycetes).

[Dissimilatory nitrate reduction, nitrate => ammonia (module M00530, partly present)]
(1) Nitrate => Nitrite. Nitrite + Acceptor + H2O <=> Nitrate + Reduced acceptor (R00798, EC 1.7.99.-). Catalysed by nitrate reductase / nitrite oxidoreductase, alpha subunit: Smal_2236; nitrate reductase / nitrite oxidoreductase, beta subunit: Smal_2235; nitrate reductase gamma subunit: Smal_2233. Alternatively: Nitrate + Hydroquinone <=> Nitrite + Quinone + H2O (R09497, EC 1.7.5.1). Catalysed by nitrate reductase / nitrite oxidoreductase, alpha subunit: Smal_2236; nitrate reductase / nitrite oxidoreductase, beta subunit: Smal_2235; nitrate reductase gamma subunit: Smal_2233.
(2) Nitrite => Ammonia. Reaction R00787 or R05712. No gene is listed for this step.

[Further reactions]
- Ammonia => L-Glutamine. ATP + L-Glutamate + Ammonia <=> ADP + Orthophosphate + L-Glutamine (R00253, EC 6.3.1.2). Catalysed by glutamine synthetase: Smal_0109, Smal_1340.
- L-Glutamate <=> Ammonia. L-Glutamate + NAD+ + H2O <=> 2-Oxoglutarate + Ammonia + NADH + H+ (R00243, EC 1.4.1.2). Catalysed by glutamate dehydrogenase: Smal_2605.
- L-Glutamate <=> Ammonia. L-Glutamate + NADP+ + H2O <=> 2-Oxoglutarate + Ammonia + NADPH + H+ (R00248, EC 1.4.1.13). Catalysed by glutamate synthase (NADPH) large chain: Smal_0064; glutamate synthase (NADPH) small chain: Smal_0063.
- L-Glutamine => L-Glutamate. 2 L-Glutamate + NADP+ <=> L-Glutamine + 2-Oxoglutarate + NADPH + H+ (R00114, EC 1.4.1.13). Catalysed by glutamate synthase (NADPH) large chain: Smal_0064; glutamate synthase (NADPH) small chain: Smal_0063.
- CO2 => HCO3-. HCO3- + H+ <=> CO2 + H2O (R10092, EC 4.2.1.1). Catalysed by carbonic anhydrase: Smal_2596.
- 2-Nitropropane => Nitrite. Ethylnitronate + Oxygen + Reduced FMN <=> Acetaldehyde + Nitrite + FMN + H2O (R00025, EC 1.13.12.16). Catalysed by nitronate monooxygenase: Smal_1151.

[Other genes on the map]
- Smal_2231: major facilitator superfamily MFS_1 [K02575]
- Smal_2237: nitrite transporter [K02575]

[Compounds on the reference map, across all species]
Oxygen; CO2; Ammonia; L-Glutamate; Formate; L-Glutamine; Nitrite; Carbamoyl phosphate; Hydroxylamine; Nitrate; HCO3-; Formamide; Nitric oxide; Nitrogen; Nitrile; Nitrous oxide; Cyanate; Carbamate; Hydrazine; Nitroalkane

[Related pathways]
- Arginine biosynthesis; Alanine, aspartate and glutamate metabolism; Cyanoamino acid metabolism; Glyoxylate and dicarboxylate metabolism; Methane metabolism; Other carbon fixation pathways
